A KEGG organism pathway
Organism: Gilliamella apis (Prokaryotes > Bacteria > other Gammaproteobacteria > Gilliamella)
Genes are placed on KEGG's reference pathway by orthology. The organism may not use every step.

Reaction sequence 1:
(1) beta-D-Glucose 6-phosphate <=> D-Glucono-1,5-lactone 6-phosphate. beta-D-Glucose 6-phosphate + NADP+ <=> D-Glucono-1,5-lactone 6-phosphate + NADPH + H+ (R02736, EC 1.1.1.363, 1.1.1.49). Catalysed by glucose-6-phosphate 1-dehydrogenase: zwf (RAM11_10915). Alternatively: beta-D-Glucose 6-phosphate + NAD+ <=> D-Glucono-1,5-lactone 6-phosphate + NADH + H+ (R10907, EC 1.1.1.363). Catalysed by glucose-6-phosphate 1-dehydrogenase: zwf.
(2) D-Glucono-1,5-lactone 6-phosphate <=> 6-Phospho-D-gluconate. D-Glucono-1,5-lactone 6-phosphate + H2O <=> 6-Phospho-D-gluconate (R02035, EC 3.1.1.31). Catalysed by 6-phosphogluconolactonase: pgl (RAM11_10910).
(3) 6-Phospho-D-gluconate <=> D-Ribulose 5-phosphate. 6-Phospho-D-gluconate + NADP+ <=> D-Ribulose 5-phosphate + CO2 + NADPH + H+ (R01528, EC 1.1.1.44). Catalysed by 6-phosphogluconate dehydrogenase: gndA (RAM11_11800). Alternatively: 6-Phospho-D-gluconate + NAD+ <=> D-Ribulose 5-phosphate + CO2 + NADH + H+ (R10221, EC 1.1.1.343). Catalysed by 6-phosphogluconate dehydrogenase: gndA.
(4) D-Ribulose 5-phosphate <=> D-Xylulose 5-phosphate (R01529, EC 5.1.3.1). Catalysed by ribulose-phosphate 3-epimerase: rpe (RAM11_02145), rpe (RAM11_04275), rpe (RAM11_07540).
(5) From the product of step 3: D-Ribulose 5-phosphate <=> D-Ribose 5-phosphate. D-Ribose 5-phosphate <=> D-Ribulose 5-phosphate (R01056, EC 5.3.1.6). Catalysed by ribose 5-phosphate isomerase A: rpiA (RAM11_02920); ribose 5-phosphate isomerase B: RAM11_01190, rpiB (RAM11_02140).
(6) D-Ribose 5-phosphate + D-Xylulose 5-phosphate <=> Sedoheptulose 7-phosphate + D-Glyceraldehyde 3-phosphate. Sedoheptulose 7-phosphate + D-Glyceraldehyde 3-phosphate <=> D-Ribose 5-phosphate + D-Xylulose 5-phosphate (R01641, EC 2.2.1.1). Catalysed by transketolase: tkt (RAM11_08480).
(7) Sedoheptulose 7-phosphate + D-Glyceraldehyde 3-phosphate <=> D-Erythrose 4-phosphate + D-Fructose 6-phosphate (R08575, EC 2.2.1.2). Catalysed by transaldolase: tal (RAM11_08485).
(8) D-Erythrose 4-phosphate + D-Xylulose 5-phosphate <=> D-Fructose 6-phosphate + D-Glyceraldehyde 3-phosphate. D-Fructose 6-phosphate + D-Glyceraldehyde 3-phosphate <=> D-Erythrose 4-phosphate + D-Xylulose 5-phosphate (R01067, EC 2.2.1.1). Catalysed by transketolase: tkt.
(9) D-Fructose 6-phosphate <=> alpha-D-Glucose 6-phosphate. alpha-D-Glucose 6-phosphate <=> D-Fructose 6-phosphate (R13199, EC 5.3.1.9). Catalysed by glucose-6-phosphate isomerase: pgi (RAM11_02450).
(10) alpha-D-Glucose 6-phosphate <=> beta-D-Glucose 6-phosphate (R02739, EC 5.1.3.15, 5.3.1.9). Catalysed by glucose-6-phosphate 1-epimerase: RAM11_10925; glucose-6-phosphate isomerase: pgi.

Reaction sequence 2:
(1) Ascorbate <=> L-Ascorbate 6-phosphate. Protein N(pi)-phospho-L-histidine + Ascorbate <=> Protein histidine + L-Ascorbate 6-phosphate (R07671, EC 2.7.1.194). Catalysed by ascorbate PTS system EIIA or EIIAB component: RAM11_03140, RAM11_05120, RAM11_07955; ascorbate PTS system EIIB component: RAM11_03135, RAM11_05115, RAM11_06785, RAM11_07950; ascorbate PTS system EIIC component: RAM11_03130, RAM11_06790, RAM11_07945.
(2) L-Ascorbate 6-phosphate <=> 3-Dehydro-L-gulonate 6-phosphate. L-Ascorbate 6-phosphate + H2O <=> 3-Dehydro-L-gulonate 6-phosphate (R07677, EC 3.1.1.-). Catalysed by L-ascorbate 6-phosphate lactonase: ulaG (RAM11_05105).
(3) 3-Dehydro-L-gulonate 6-phosphate <=> L-Xylulose 5-phosphate. 3-Dehydro-L-gulonate 6-phosphate + H+ <=> L-Xylulose 5-phosphate + CO2 (R07125, EC 4.1.1.85). Catalysed by 3-dehydro-L-gulonate-6-phosphate decarboxylase: RAM11_05130.
(4) L-Xylulose 5-phosphate <=> L-Ribulose 5-phosphate. L-Ribulose 5-phosphate <=> L-Xylulose 5-phosphate (R03244, EC 5.1.3.22). Catalysed by L-ribulose-5-phosphate 3-epimerase: RAM11_05135.
(5) L-Ribulose 5-phosphate <=> D-Xylulose 5-phosphate (R05850, EC 5.1.3.4). Catalysed by L-ribulose-5-phosphate 4-epimerase: RAM11_05125.

Reaction sequence 3:
(1) D-Galacturonate <=> D-Tagaturonate (R01983, EC 5.3.1.12). Catalysed by glucuronate isomerase: uxaC (RAM11_03655), uxaC (RAM11_03840).
(2) D-Tagaturonate <=> D-Altronate. D-Altronate + NAD+ <=> D-Tagaturonate + NADH + H+ (R02555, EC 1.1.1.58). Catalysed by tagaturonate reductase: RAM11_03660.
(3) D-Altronate <=> 2-Dehydro-3-deoxy-D-gluconate. D-Altronate <=> 2-Dehydro-3-deoxy-D-gluconate + H2O (R01540, EC 4.2.1.7). Catalysed by altronate hydrolase: RAM11_03665.
(4) 2-Dehydro-3-deoxy-D-gluconate <=> 2-Dehydro-3-deoxy-6-phospho-D-gluconate. ATP + 2-Dehydro-3-deoxy-D-gluconate <=> ADP + 2-Dehydro-3-deoxy-6-phospho-D-gluconate (R01541, EC 2.7.1.45). Catalysed by 2-dehydro-3-deoxygluconokinase: RAM11_06275.
(5) 2-Dehydro-3-deoxy-6-phospho-D-gluconate <=> Pyruvate + D-Glyceraldehyde 3-phosphate. 2-Dehydro-3-deoxy-6-phospho-D-gluconate <=> D-Glyceraldehyde 3-phosphate + Pyruvate (R05605, EC 4.1.2.14). Catalysed by 2-dehydro-3-deoxyphosphogluconate aldolase / (4S)-4-hydroxy-2-oxoglutarate aldolase: RAM11_07930, RAM11_10290.

Reaction sequence 4:
(1) Acetyl-CoA <=> Acetyl phosphate. Acetyl-CoA + Orthophosphate <=> CoA + Acetyl phosphate (R00230, EC 2.3.1.8). Catalysed by phosphate acetyltransferase: pta (RAM11_06245).
(2) Acetyl phosphate <=> Acetate. ATP + Acetate <=> ADP + Acetyl phosphate (R00315, EC 2.7.2.1). Catalysed by acetate kinase: RAM11_06240.

Reaction sequence 5 (genes listed for only part of it):
(1) CO2 + D-Ribulose 1,5-bisphosphate <=> 3-Phospho-D-glycerate. Reaction R00024. No gene is listed for this step.
(2) 3-Phospho-D-glycerate <=> 3-Phospho-D-glyceroyl phosphate. ATP + 3-Phospho-D-glycerate <=> ADP + 3-Phospho-D-glyceroyl phosphate (R01512, EC 2.7.2.3). Catalysed by phosphoglycerate kinase: pgk (RAM11_02600).
(3) 3-Phospho-D-glyceroyl phosphate <=> D-Glyceraldehyde 3-phosphate. D-Glyceraldehyde 3-phosphate + Orthophosphate + NAD+ <=> 3-Phospho-D-glyceroyl phosphate + NADH + H+ (R01061, EC 1.2.1.12). Catalysed by glyceraldehyde 3-phosphate dehydrogenase (phosphorylating): gapA (RAM11_05055).
(4) D-Glyceraldehyde 3-phosphate <=> Glycerone phosphate (R01015, EC 5.3.1.1). Catalysed by triosephosphate isomerase (TIM): tpiA (RAM11_05875).
(5) D-Glyceraldehyde 3-phosphate + Glycerone phosphate <=> D-Fructose 1,6-bisphosphate. D-Fructose 1,6-bisphosphate <=> Glycerone phosphate + D-Glyceraldehyde 3-phosphate (R01068, EC 4.1.2.13). Catalysed by fructose-bisphosphate aldolase, class II: RAM11_01605, fbaA (RAM11_02605), fba (RAM11_06800).
(6) D-Fructose 1,6-bisphosphate <=> D-Fructose 6-phosphate. D-Fructose 1,6-bisphosphate + H2O <=> D-Fructose 6-phosphate + Orthophosphate (R00762, EC 3.1.3.11). Catalysed by fructose-1,6-bisphosphatase I: fbp (RAM11_05535).
(7) D-Fructose 6-phosphate + D-Glyceraldehyde 3-phosphate <=> D-Erythrose 4-phosphate + D-Xylulose 5-phosphate. Reaction R01067 (tkt), as in step 8 of reaction sequence 1.
(8) D-Erythrose 4-phosphate + Glycerone phosphate <=> Sedoheptulose 1,7-bisphosphate. Sedoheptulose 1,7-bisphosphate <=> Glycerone phosphate + D-Erythrose 4-phosphate (R01829, EC 4.1.2.13). Catalysed by fructose-bisphosphate aldolase, class II: RAM11_01605, fbaA, fba.
(9) From the product of step 7: D-Erythrose 4-phosphate + D-Fructose 6-phosphate <=> Sedoheptulose 7-phosphate + D-Glyceraldehyde 3-phosphate. Reaction R08575 (tal), as in step 7 of reaction sequence 1.
(10) From the product of step 8: Sedoheptulose 1,7-bisphosphate <=> Sedoheptulose 7-phosphate. Reaction R01845. No gene is listed for this step.
(11) Sedoheptulose 7-phosphate + D-Glyceraldehyde 3-phosphate <=> D-Ribose 5-phosphate + D-Xylulose 5-phosphate. Reaction R01641 (tkt), as in step 6 of reaction sequence 1.
(12) D-Ribose 5-phosphate <=> D-Ribulose 5-phosphate. Reaction R01056 (rpiA, RAM11_01190, rpiB), as in step 5 of reaction sequence 1.
(13) From the product of step 11: D-Xylulose 5-phosphate <=> D-Ribulose 5-phosphate. Reaction R01529 (rpe), as in step 4 of reaction sequence 1.
(14) D-Ribulose 5-phosphate <=> D-Ribulose 1,5-bisphosphate. Reaction R01523. No gene is listed for this step.

Reaction sequence 6 (genes listed for only part of it):
(1) D-Ribulose 5-phosphate + Formaldehyde <=> D-arabino-Hex-3-ulose 6-phosphate. Reaction R05338. No gene is listed for this step.
(2) D-arabino-Hex-3-ulose 6-phosphate <=> D-Fructose 6-phosphate (R05339, EC 5.3.1.27). Catalysed by 6-phospho-3-hexuloisomerase: hxlB (RAM11_07535).
(3) D-Fructose 6-phosphate <=> D-Fructose 1,6-bisphosphate. ATP + D-Fructose 6-phosphate <=> ADP + D-Fructose 1,6-bisphosphate (R00756, EC 2.7.1.11). Catalysed by 6-phosphofructokinase 1: pfkA (RAM11_11750).
(4) D-Fructose 1,6-bisphosphate <=> D-Glyceraldehyde 3-phosphate. Reaction R01068 (RAM11_01605, fbaA, fba), as in step 5 of reaction sequence 5.

Further reactions:
* Acetyl-CoA <=> Malonyl-CoA. ATP + Acetyl-CoA + HCO3- <=> ADP + Orthophosphate + Malonyl-CoA (R00742, EC 6.4.1.2). Catalysed by acetyl-CoA carboxylase, biotin carboxylase subunit: accC (RAM11_10285); acetyl-CoA carboxylase carboxyl transferase subunit alpha: accA (RAM11_02750); acetyl-CoA carboxylase carboxyl transferase subunit beta: accD (RAM11_11360); acetyl-CoA carboxylase biotin carboxyl carrier protein: accB (RAM11_10280); acetyl-CoA/propionyl-CoA/long-chain acyl-CoA carboxylase, biotin carboxylase, biotin carboxyl carrier protein: RAM11_09465.
* Propenoyl-CoA <=> Propanoyl-CoA. Propanoyl-CoA + NADP+ <=> Propenoyl-CoA + NADPH + H+ (R00919, EC 1.3.1.-). Catalysed by acrylyl-CoA reductase (NADPH): RAM11_09455.
* Propanoyl-CoA <=> (S)-Methylmalonyl-CoA. ATP + Propanoyl-CoA + HCO3- <=> ADP + Orthophosphate + (S)-Methylmalonyl-CoA (R01859, EC 6.4.1.3). Catalysed by acetyl-CoA/propionyl-CoA/long-chain acyl-CoA carboxylase, biotin carboxylase, biotin carboxyl carrier protein: RAM11_09465.
* Succinate <=> Fumarate. Quinone + Succinate <=> Hydroquinone + Fumarate (R02164, EC 1.3.5.1). Catalysed by succinate dehydrogenase subunit C: RAM11_11410; succinate dehydrogenase subunit D: frdD (RAM11_11415).
* 2-Hydroxymuconate <=> gamma-Oxalocrotonate (R03966, EC 5.3.2.6). Catalysed by 4-oxalocrotonate tautomerase: RAM11_04815.
* Acetaldehyde <=> Acetyl-CoA. Acetaldehyde + CoA + NAD+ <=> Acetyl-CoA + NADH + H+ (R00228, EC 1.2.1.10). Catalysed by acetaldehyde dehydrogenase / alcohol dehydrogenase: adhE (RAM11_03220).
* 2-Hydroxy-5-methyl-cis,cis-muconate <=> 2-Oxo-5-methyl-cis-muconate (R05389, EC 5.3.2.6). Catalysed by 4-oxalocrotonate tautomerase: RAM11_04815.
* Acetyl-CoA <=> Pyruvate. 2 Reduced ferredoxin + Acetyl-CoA + CO2 + 2 H+ <=> 2 Oxidized ferredoxin + Pyruvate + CoA (R01196, EC 1.2.7.1). Catalysed by pyruvate-ferredoxin/flavodoxin oxidoreductase: nifJ (RAM11_05905).
* Acetyl-CoA <=> Pyruvate. Pyruvate + CoA + Oxidized flavodoxin <=> Acetyl-CoA + CO2 + Reduced flavodoxin (R10866, EC 1.2.8.1). Catalysed by pyruvate-ferredoxin/flavodoxin oxidoreductase: nifJ.
* Phosphoenolpyruvate <=> Oxaloacetate. Orthophosphate + Oxaloacetate <=> H2O + Phosphoenolpyruvate + CO2 (R00345, EC 4.1.1.31). Catalysed by phosphoenolpyruvate carboxylase: ppc (RAM11_11565).
* Succinate <=> Succinyl-CoA. ATP + Succinate + CoA <=> ADP + Orthophosphate + Succinyl-CoA (R00405, EC 6.2.1.5). Catalysed by succinyl-CoA synthetase alpha subunit: sucD (RAM11_10450); succinyl-CoA synthetase beta subunit: sucC (RAM11_10455).
* 2-Oxoglutarate <=> Isocitrate. Isocitrate + NADP+ <=> 2-Oxoglutarate + CO2 + NADPH + H+ (R00267, EC 1.1.1.42). Catalysed by isocitrate dehydrogenase: icd (RAM11_11635).
* Isocitrate <=> cis-Aconitate. Isocitrate <=> cis-Aconitate + H2O (R01900, EC 4.2.1.3). Catalysed by aconitate hydratase: RAM11_11640.
* cis-Aconitate <=> Citrate. Citrate <=> cis-Aconitate + H2O (R01325, EC 4.2.1.3). Catalysed by aconitate hydratase: RAM11_11640.
* Oxaloacetate + Acetyl-CoA <=> Citrate. Citrate + CoA <=> Acetyl-CoA + H2O + Oxaloacetate (R00351, EC 2.3.3.1). Catalysed by citrate synthase: RAM11_11630.
* Isocitrate <=> Oxalosuccinate. Isocitrate + NADP+ <=> Oxalosuccinate + NADPH + H+ (R01899, EC 1.1.1.42). Catalysed by isocitrate dehydrogenase: icd.
* Oxalosuccinate <=> 2-Oxoglutarate. Oxalosuccinate <=> 2-Oxoglutarate + CO2 (R00268, EC 1.1.1.42). Catalysed by isocitrate dehydrogenase: icd.
* 2-Oxoglutarate <=> L-Glutamate. L-Glutamate + NADP+ + H2O <=> 2-Oxoglutarate + Ammonia + NADPH + H+ (R00248, EC 1.4.1.13). Catalysed by glutamate synthase (NADPH) large chain: gltB (RAM11_03300); glutamate synthase (NADPH) small chain: RAM11_03295.
* 5-Aminopentanoate <=> 5-Oxopentanoate. 5-Aminopentanoate + 2-Oxoglutarate <=> 5-Oxopentanoate + L-Glutamate (R02274, EC 2.6.1.48). Catalysed by 4-aminobutyrate aminotransferase / (S)-3-amino-2-methylpropionate transaminase / 5-aminovalerate transaminase: RAM11_11905.
* L-Lysine <=> D-Lysine (R00460, EC 5.1.1.10). Catalysed by amino-acid racemase: RAM11_01045.
* Glycine <=> L-Serine. 5,10-Methylenetetrahydrofolate + Glycine + H2O <=> Tetrahydrofolate + L-Serine (R00945, EC 2.1.2.1). Catalysed by glycine hydroxymethyltransferase: glyA (RAM11_10545).
* Hydroxypyruvate <=> D-Glycerate. D-Glycerate + NAD+ <=> Hydroxypyruvate + NADH + H+ (R01388, EC 1.1.1.81). Catalysed by glyoxylate/hydroxypyruvate/2-ketogluconate reductase: RAM11_03580.
* D-Glycerate <=> 2-Phospho-D-glycerate. D-Glycerate + ATP <=> 2-Phospho-D-glycerate + ADP (R08572, EC 2.7.1.165). Catalysed by glycerate 2-kinase: RAM11_06380.
* 2-Phospho-D-glycerate <=> Phosphoenolpyruvate. 2-Phospho-D-glycerate <=> Phosphoenolpyruvate + H2O (R00658, EC 4.2.1.11). Catalysed by enolase 1/2/3: eno (RAM11_05675).
* Formate + Tetrahydrofolate <=> 10-Formyltetrahydrofolate. Tetrahydrofolate + Formate + ATP <=> ADP + Orthophosphate + 10-Formyltetrahydrofolate (R00943, EC 6.3.4.3). Catalysed by formate--tetrahydrofolate ligase: RAM11_04435.
* 10-Formyltetrahydrofolate <=> 5,10-Methenyltetrahydrofolate. 5,10-Methenyltetrahydrofolate + H2O <=> 10-Formyltetrahydrofolate + H+ (R01655, EC 3.5.4.9). Catalysed by methylenetetrahydrofolate dehydrogenase (NADP+) / methenyltetrahydrofolate cyclohydrolase: folD (RAM11_09195).
* 5,10-Methenyltetrahydrofolate <=> 5,10-Methylenetetrahydrofolate. 5,10-Methylenetetrahydrofolate + NADP+ <=> 5,10-Methenyltetrahydrofolate + NADPH (R01220, EC 1.5.1.5). Catalysed by methylenetetrahydrofolate dehydrogenase (NADP+) / methenyltetrahydrofolate cyclohydrolase: folD.
* 5,10-Methylenetetrahydrofolate <=> 5-Methyltetrahydrofolate. 5-Methyltetrahydrofolate + NAD+ <=> 5,10-Methylenetetrahydrofolate + NADH + H+ (R07168, EC 1.5.1.54). Catalysed by methylenetetrahydrofolate reductase (NADH): metF (RAM11_01905).
* L-Aspartate <=> 4-Phospho-L-aspartate. ATP + L-Aspartate <=> ADP + 4-Phospho-L-aspartate (R00480, EC 2.7.2.4). Catalysed by aspartate kinase: lysC (RAM11_10315); bifunctional aspartokinase / homoserine dehydrogenase 1: thrA (RAM11_10980).
* 4-Phospho-L-aspartate <=> L-Aspartate 4-semialdehyde. L-Aspartate 4-semialdehyde + Orthophosphate + NADP+ <=> 4-Phospho-L-aspartate + NADPH + H+ (R02291, EC 1.2.1.11). Catalysed by aspartate-semialdehyde dehydrogenase: asd (RAM11_01760).
* 6-Phospho-D-gluconate <=> 2-Dehydro-3-deoxy-6-phospho-D-gluconate. 6-Phospho-D-gluconate <=> 2-Dehydro-3-deoxy-6-phospho-D-gluconate + H2O (R02036, EC 4.2.1.12). Catalysed by phosphogluconate dehydratase: edd (RAM11_00280).
* Nitrite <=> Ammonia. Ammonia + 3 NAD+ + 2 H2O <=> Nitrite + 3 NADH + 3 H+ (R00787, EC 1.7.1.15). Catalysed by nitrite reductase (NADH) large subunit: nirB (RAM11_00215); nitrite reductase (NADH) small subunit: nirD (RAM11_00210).
* Ethylene glycol <=> Glycolaldehyde. Ethylene glycol + NAD+ <=> Glycolaldehyde + NADH + H+ (R01781, EC 1.1.1.77). Catalysed by lactaldehyde reductase: fucO (RAM11_02395), fucO (RAM11_09055).
* Glycolate <=> Glyoxylate. Glycolate + NADP+ <=> Glyoxylate + NADPH + H+ (R00465, EC 1.1.1.79). Catalysed by glyoxylate/hydroxypyruvate/2-ketogluconate reductase: RAM11_03580.
* Pyruvate <=> Phosphoenolpyruvate. ATP + Pyruvate <=> ADP + Phosphoenolpyruvate (R00200, EC 2.7.1.40). Catalysed by pyruvate kinase: pykF (RAM11_07125).
* Pyruvate <=> Acetyl-CoA. Pyruvate + CoA + NAD+ <=> Acetyl-CoA + CO2 + NADH + H+ (R00209, EC 1.2.1.104). Catalysed by pyruvate dehydrogenase E1 component: aceE (RAM11_08825); dihydrolipoyl dehydrogenase: lpdA (RAM11_08815).
* Pyruvate <=> Acetyl-CoA. Acetyl-CoA + Formate <=> CoA + Pyruvate (R00212, EC 2.3.1.54). Catalysed by formate C-acetyltransferase: pflB (RAM11_10750).
* L-Glutamate <=> L-Glutamine. 2 L-Glutamate + NADP+ <=> L-Glutamine + 2-Oxoglutarate + NADPH + H+ (R00114, EC 1.4.1.13). Catalysed by glutamate synthase (NADPH) large chain: gltB; glutamate synthase (NADPH) small chain: RAM11_03295.
* 2-Oxoglutarate <=> Succinyl-CoA. 2-Oxoglutarate + CoA + NAD+ <=> Succinyl-CoA + CO2 + NADH + H+ (R08549, EC 1.2.1.105). Catalysed by dihydrolipoyl dehydrogenase: lpdA.
* 4-Aminobutanoate <=> Succinate semialdehyde. 4-Aminobutanoate + 2-Oxoglutarate <=> Succinate semialdehyde + L-Glutamate (R01648, EC 2.6.1.19). Catalysed by 4-aminobutyrate aminotransferase / (S)-3-amino-2-methylpropionate transaminase / 5-aminovalerate transaminase: RAM11_11905.
* L-Glutamate <=> L-Glutamyl-tRNA(Glu). tRNA(Glu) + L-Glutamate + ATP <=> L-Glutamyl-tRNA(Glu) + Diphosphate + AMP (R05578, EC 6.1.1.17). Catalysed by glutamyl-tRNA synthetase: gltX (RAM11_00955).
* L-Glutamyl-tRNA(Glu) <=> (S)-4-Amino-5-oxopentanoate. L-Glutamyl-tRNA(Glu) + NADPH + H+ <=> (S)-4-Amino-5-oxopentanoate + tRNA(Glu) + NADP+ (R04109, EC 1.2.1.70). Catalysed by glutamyl-tRNA reductase: hemA (RAM11_07370).
* (S)-4-Amino-5-oxopentanoate <=> 5-Aminolevulinate. 5-Aminolevulinate <=> (S)-4-Amino-5-oxopentanoate (R02272, EC 5.4.3.8). Catalysed by glutamate-1-semialdehyde 2,1-aminomutase: hemL (RAM11_07975).
* 5-Aminolevulinate <=> Porphobilinogen. 2 5-Aminolevulinate <=> Porphobilinogen + 2 H2O (R00036, EC 4.2.1.24). Catalysed by porphobilinogen synthase: hemB (RAM11_11025).
* Porphobilinogen <=> Hydroxymethylbilane. 4 Porphobilinogen + H2O <=> Hydroxymethylbilane + 4 Ammonia (R00084, EC 2.5.1.61). Catalysed by hydroxymethylbilane synthase: hemC (RAM11_05845).
* Hydroxymethylbilane <=> Uroporphyrinogen III. Hydroxymethylbilane <=> Uroporphyrinogen III + H2O (R03165, EC 4.2.1.75). Catalysed by uroporphyrinogen-III synthase: RAM11_05840.
* Uroporphyrinogen III <=> Precorrin 2. 2 S-Adenosyl-L-methionine + Uroporphyrinogen III <=> 2 S-Adenosyl-L-homocysteine + Precorrin 2 (R03194, EC 2.1.1.107). Catalysed by uroporphyrin-III C-methyltransferase / precorrin-2 dehydrogenase / sirohydrochlorin ferrochelatase: cysG (RAM11_00200); uroporphyrin-III C-methyltransferase: RAM11_05835.
* Precorrin 2 <=> Sirohydrochlorin. Precorrin 2 + NAD+ <=> Sirohydrochlorin + NADH + H+ (R03947, EC 1.3.1.76). Catalysed by uroporphyrin-III C-methyltransferase / precorrin-2 dehydrogenase / sirohydrochlorin ferrochelatase: cysG.
* 3-Phospho-D-glycerate <=> 3-Phosphonooxypyruvate. 3-Phospho-D-glycerate + NAD+ <=> 3-Phosphonooxypyruvate + NADH + H+ (R01513, EC 1.1.1.95). Catalysed by D-3-phosphoglycerate dehydrogenase / 2-oxoglutarate reductase: serA (RAM11_02915).
* D-Ribose 5-phosphate <=> 5-Phospho-alpha-D-ribose 1-diphosphate. ATP + D-Ribose 5-phosphate <=> AMP + 5-Phospho-alpha-D-ribose 1-diphosphate (R01049, EC 2.7.6.1). Catalysed by ribose-phosphate pyrophosphokinase: RAM11_03805.
* L-Serine <=> O-Acetyl-L-serine. L-Serine + Acetyl-CoA <=> O-Acetyl-L-serine + CoA (R00586, EC 2.3.1.30). Catalysed by serine O-acetyltransferase: cysE (RAM11_01955).
* Hydrogen sulfide + O-Acetyl-L-serine <=> Acetate + L-Cysteine. O-Acetyl-L-serine + Hydrogen sulfide <=> L-Cysteine + Acetate (R00897, EC 2.5.1.47). Catalysed by cysteine synthase: cysK (RAM11_06200).
* L-Serine <=> 5,10-Methylenetetrahydromethanopterin. L-Serine + 5,6,7,8-Tetrahydromethanopterin <=> 5,10-Methylenetetrahydromethanopterin + Glycine + H2O (R09099, EC 2.1.2.1). Catalysed by glycine hydroxymethyltransferase: glyA.
* 2-Phospho-D-glycerate <=> 3-Phospho-D-glycerate (R01518, EC 5.4.2.11). Catalysed by 2,3-bisphosphoglycerate-dependent phosphoglycerate mutase: gpmA (RAM11_05980).
* alpha-D-Glucose 6-phosphate <=> beta-D-Fructose 6-phosphate (R02740, EC 5.3.1.9). Catalysed by glucose-6-phosphate isomerase: pgi.
* 4-Hydroxybenzoate <=> Phenol. 4-Hydroxybenzoate <=> Phenol + CO2 (R01238, EC 4.1.1.61). Catalysed by flavin prenyltransferase: RAM11_05995.
* Formate <=> CO2. Formate + NAD+ <=> H+ + CO2 + NADH (R00519, EC 1.17.1.9). Catalysed by formate dehydrogenase major subunit: fdnG (RAM11_02280); formate dehydrogenase subunit gamma: RAM11_02270.
* D-Gluconic acid <=> 6-Phospho-D-gluconate. ATP + D-Gluconic acid <=> ADP + 6-Phospho-D-gluconate (R01737, EC 2.7.1.12). Catalysed by gluconokinase: RAM11_00275.
* D-Gluconic acid <=> 2-Keto-D-gluconic acid. D-Gluconic acid + NADP+ <=> 2-Keto-D-gluconic acid + NADPH + H+ (R01739, EC 1.1.1.215). Catalysed by glyoxylate/hydroxypyruvate/2-ketogluconate reductase: RAM11_03580.
* L-Aspartate 4-semialdehyde <=> (2S,4S)-4-Hydroxy-2,3,4,5-tetrahydrodipicolinate. L-Aspartate 4-semialdehyde + Pyruvate <=> (2S,4S)-4-Hydroxy-2,3,4,5-tetrahydrodipicolinate + H2O (R10147, EC 4.3.3.7). Catalysed by 4-hydroxy-tetrahydrodipicolinate synthase: RAM11_05280, dapA (RAM11_05545), dapA (RAM11_07935).
* (S)-Allantoin <=> Allantoate. (S)-Allantoin + H2O <=> Allantoate (R02425, EC 3.5.2.5). Catalysed by allantoinase: allB (RAM11_01480).
* Urea <=> HCO3- + Ammonia. Urea + 2 H2O <=> HCO3- + 2 Ammonia (R13420, EC 3.5.1.5). Catalysed by urease subunit alpha: ureC (RAM11_11495); urease subunit beta: RAM11_11490; urease subunit gamma: ureA (RAM11_11485).
* Ammonia <=> L-Glutamine. ATP + L-Glutamate + Ammonia <=> ADP + Orthophosphate + L-Glutamine (R00253, EC 6.3.1.2). Catalysed by glutamine synthetase: glnA (RAM11_03420).
* (S)-Ureidoglycolate <=> Oxalureate. (S)-Ureidoglycolate + NAD+ <=> Oxalureate + NADH + H+ (R02935, EC 1.1.1.350). Catalysed by ureidoglycolate dehydrogenase (NAD+): allD (RAM11_06065).
* (S)-Ureidoglycolate <=> Oxalureate. (S)-Ureidoglycolate + NADP+ <=> Oxalureate + NADPH + H+ (R02936, EC 1.1.1.154). Catalysed by ureidoglycolate dehydrogenase (NAD+): allD.
* Allantoate <=> (S)-Ureidoglycine. Allantoate + H2O <=> (S)-Ureidoglycine + Ammonia + CO2 (R02423, EC 3.5.3.9). Catalysed by allantoate deiminase: allC (RAM11_06085).
* (S)-Ureidoglycine <=> (S)-Ureidoglycolate. (S)-Ureidoglycine + H2O <=> (S)-Ureidoglycolate + Ammonia (R05554, EC 3.5.3.26). Catalysed by (S)-ureidoglycine aminohydrolase: allE (RAM11_06075).
* Dimethyl sulfide <=> Dimethyl sulfoxide. Dimethyl sulfide + Menaquinone + H2O <=> Dimethyl sulfoxide + Menaquinol (R09501, EC 1.8.5.3). Catalysed by anaerobic dimethyl sulfoxide reductase subunit A: RAM11_02110; anaerobic dimethyl sulfoxide reductase subunit B: RAM11_02115; anaerobic dimethyl sulfoxide reductase subunit C: RAM11_02120.
* O-Succinyl-L-homoserine + Hydrogen sulfide <=> L-Homocysteine + Succinate (R01288, EC 2.5.1.48). Catalysed by cystathionine gamma-synthase: metB (RAM11_03885).
* Carbamoyl phosphate <=> Ammonia + CO2. ATP + Ammonia + HCO3- <=> ADP + Carbamoyl phosphate + H2O (R00150, EC 2.7.2.2). Catalysed by carbamate kinase: RAM11_06070.
* D-Glucose 1-phosphate <=> UDP-glucose. UTP + D-Glucose 1-phosphate <=> Diphosphate + UDP-glucose (R00289, EC 2.7.7.9). Catalysed by UTP--glucose-1-phosphate uridylyltransferase: galU (RAM11_02530).
* O-Phospho-L-serine <=> L-Serine. O-Phospho-L-serine + H2O <=> L-Serine + Orthophosphate (R00582, EC 3.1.3.3). Catalysed by phosphoserine phosphatase: serB (RAM11_02320).
* (R)-Lactate <=> Pyruvate. (R)-Lactate + NAD+ <=> Pyruvate + NADH + H+ (R00704, EC 1.1.1.28). Catalysed by D-lactate dehydrogenase (quinone): dld (RAM11_05045); D-lactate dehydrogenase: RAM11_09665.
* Ethanol <=> Acetaldehyde. Ethanol + NAD+ <=> Acetaldehyde + NADH + H+ (R00754, EC 1.1.1.1). Catalysed by acetaldehyde dehydrogenase / alcohol dehydrogenase: adhE; alcohol dehydrogenase, propanol-preferring: adhP (RAM11_03115).
* D-Fructose 1-phosphate <=> Glycerone phosphate. D-Fructose 1-phosphate <=> Glycerone phosphate + D-Glyceraldehyde (R02568, EC 4.1.2.13). Catalysed by fructose-bisphosphate aldolase, class II: RAM11_01605, fbaA, fba.
* D-Glucose 1-phosphate <=> alpha-D-Glucose. D-Glucose 1-phosphate + H2O <=> alpha-D-Glucose + Orthophosphate (R00947, EC 3.1.3.10). Catalysed by glucose-1-phosphatase: agp (RAM11_00270), agp (RAM11_03790).
* beta-D-Glucose <=> beta-D-Glucose 6-phosphate. ATP + beta-D-Glucose <=> ADP + beta-D-Glucose 6-phosphate (R01600, EC 2.7.1.2). Catalysed by glucokinase: RAM11_08910.
* alpha-D-Glucose <=> alpha-D-Glucose 6-phosphate. ATP + alpha-D-Glucose <=> ADP + alpha-D-Glucose 6-phosphate (R01786, EC 2.7.1.2). Catalysed by glucokinase: RAM11_08910.
* D-Glucose 1-phosphate <=> alpha-D-Glucose 6-phosphate (R00959, EC 5.4.2.2). Catalysed by phosphoglucomutase: pgm (RAM11_05790).
* Butanal <=> Butanoyl-CoA. Butanal + CoA + NAD+ <=> Butanoyl-CoA + NADH + H+ (R01172, EC 1.2.1.10). Catalysed by acetaldehyde dehydrogenase / alcohol dehydrogenase: adhE.
* Benzoyl phosphate <=> Benzoate. Benzoyl phosphate + H2O <=> Benzoate + Orthophosphate (R01421, EC 3.6.1.7). Catalysed by acylphosphatase: yccX (RAM11_10640).
* D-Glucuronate <=> D-Fructuronate (R01482, EC 5.3.1.12). Catalysed by glucuronate isomerase: uxaC.
* L-Homoserine <=> O-Phospho-L-homoserine. ATP + L-Homoserine <=> ADP + O-Phospho-L-homoserine (R01771, EC 2.7.1.39). Catalysed by homoserine kinase: thrB (RAM11_10975).
* O-Phospho-L-homoserine <=> L-Threonine. O-Phospho-L-homoserine + H2O <=> L-Threonine + Orthophosphate (R01466, EC 4.2.3.1). Catalysed by threonine synthase: thrC (RAM11_10970).
* L-Threonine <=> Glycine. L-Threonine <=> Glycine + Acetaldehyde (R00751, EC 4.1.2.48). Catalysed by threonine aldolase: RAM11_01020.
* L-Homoserine <=> L-Aspartate 4-semialdehyde. L-Homoserine + NAD+ <=> L-Aspartate 4-semialdehyde + NADH + H+ (R01773, EC 1.1.1.3). Catalysed by bifunctional aspartokinase / homoserine dehydrogenase 1: thrA.
* L-Homoserine <=> L-Aspartate 4-semialdehyde. L-Homoserine + NADP+ <=> L-Aspartate 4-semialdehyde + NADPH + H+ (R01775, EC 1.1.1.3). Catalysed by bifunctional aspartokinase / homoserine dehydrogenase 1: thrA.
* L-Homoserine <=> O-Succinyl-L-homoserine. Succinyl-CoA + L-Homoserine <=> CoA + O-Succinyl-L-homoserine (R01777, EC 2.3.1.46). Catalysed by homoserine O-acetyltransferase/O-succinyltransferase: RAM11_06995; homoserine O-succinyltransferase/O-acetyltransferase: metA (RAM11_02390).
* Pectate <=> 4-(4-Deoxy-alpha-D-gluc-4-enuronosyl)-D-galacturonate. Pectate <=> 4-(4-Deoxy-alpha-D-gluc-4-enuronosyl)-D-galacturonate + Pectate (R02361, EC 4.2.2.2, 4.2.2.9). Catalysed by pectate lyase: RAM11_01200; pectate disaccharide-lyase: RAM11_01195.
* 4-(4-Deoxy-alpha-D-gluc-4-enuronosyl)-D-galacturonate <=> 5-Dehydro-4-deoxy-D-glucuronate. 4-(4-Deoxy-alpha-D-gluc-4-enuronosyl)-D-galacturonate <=> 2 5-Dehydro-4-deoxy-D-glucuronate (R04382, EC 4.2.2.6). Catalysed by oligogalacturonide lyase: RAM11_01185.
* L-Rhamnose <=> L-Rhamnulose (R02437, EC 5.3.1.14). Catalysed by L-rhamnose isomerase: RAM11_09070.
* L-Rhamnulose <=> L-Rhamnulose 1-phosphate. ATP + L-Rhamnulose <=> ADP + L-Rhamnulose 1-phosphate (R03014, EC 2.7.1.5). Catalysed by rhamnulokinase: rhaB (RAM11_09075).
* L-Rhamnulose 1-phosphate <=> (S)-Lactaldehyde + Glycerone phosphate. L-Rhamnulose 1-phosphate <=> Glycerone phosphate + (S)-Lactaldehyde (R02263, EC 4.1.2.19). Catalysed by rhamnulose-1-phosphate aldolase: rhaD (RAM11_09065).
* (S)-Lactate <=> Pyruvate. (S)-Lactate + NAD+ <=> Pyruvate + NADH + H+ (R00703, EC 1.1.1.27). Catalysed by L-lactate dehydrogenase: RAM11_04720.
* L-Rhamnonate <=> 2-Dehydro-3-deoxy-L-rhamnonate. L-Rhamnonate <=> 2-Dehydro-3-deoxy-L-rhamnonate + H2O (R03774, EC 4.2.1.90). Catalysed by L-rhamnonate dehydratase: rhmD (RAM11_02410).
* 2-Dehydro-3-deoxy-L-rhamnonate <=> (S)-Lactaldehyde. 2-Dehydro-3-deoxy-L-rhamnonate <=> (S)-Lactaldehyde + Pyruvate (R02261, EC 4.1.2.53). Catalysed by 2-dehydro-3-deoxy-L-rhamnonate aldolase: yfaU (RAM11_02400).
* D-Mannonate <=> D-Fructuronate. D-Mannonate + NAD+ <=> D-Fructuronate + NADH + H+ (R02454, EC 1.1.1.57). Catalysed by fructuronate reductase: RAM11_03835, RAM11_10650.
* N-Succinyl-LL-2,6-diaminoheptanedioate <=> LL-2,6-Diaminoheptanedioate. N-Succinyl-LL-2,6-diaminoheptanedioate + H2O <=> Succinate + LL-2,6-Diaminoheptanedioate (R02734, EC 3.5.1.18). Catalysed by succinyl-diaminopimelate desuccinylase: dapE (RAM11_05580).
* LL-2,6-Diaminoheptanedioate <=> meso-2,6-Diaminoheptanedioate (R02735, EC 5.1.1.7). Catalysed by diaminopimelate epimerase: dapF (RAM11_05150).
* meso-2,6-Diaminoheptanedioate <=> L-Lysine. meso-2,6-Diaminoheptanedioate <=> L-Lysine + CO2 (R00451, EC 4.1.1.20). Catalysed by diaminopimelate decarboxylase: lysA (RAM11_05145).
* Oxamate + Carbamoyl phosphate <=> Oxalureate. Carbamoyl phosphate + Oxamate <=> Orthophosphate + Oxalureate (R02937, EC 2.1.3.5). Catalysed by oxamate carbamoyltransferase subunit AllF: RAM11_06090.
* D-Fructose <=> D-Fructose 1-phosphate. Protein N(pi)-phospho-L-histidine + D-Fructose <=> Protein histidine + D-Fructose 1-phosphate (R03232, EC 2.7.1.202). Catalysed by fructose PTS system EIIA component: RAM11_01600; fructose PTS system EIIB component: RAM11_01595; fructose PTS system EIIBC or EIIC component: RAM11_01590, fruA (RAM11_03470).
* D-Allose 6-phosphate <=> D-Allulose 6-phosphate (R09030, EC 5.3.1.6). Catalysed by ribose 5-phosphate isomerase B: RAM11_01190, rpiB.
* O-Phospho-L-serine <=> 3-Phosphonooxypyruvate. O-Phospho-L-serine + 2-Oxoglutarate <=> 3-Phosphonooxypyruvate + L-Glutamate (R04173, EC 2.6.1.52). Catalysed by phosphoserine aminotransferase: serC (RAM11_06445).
* 2,3,4,5-Tetrahydrodipicolinate <=> (2S,4S)-4-Hydroxy-2,3,4,5-tetrahydrodipicolinate. 2,3,4,5-Tetrahydrodipicolinate + NAD+ + H2O <=> (2S,4S)-4-Hydroxy-2,3,4,5-tetrahydrodipicolinate + NADH + H+ (R04198, EC 1.17.1.8). Catalysed by 4-hydroxy-tetrahydrodipicolinate reductase: dapB (RAM11_08215).
* 2,3,4,5-Tetrahydrodipicolinate <=> (2S,4S)-4-Hydroxy-2,3,4,5-tetrahydrodipicolinate. 2,3,4,5-Tetrahydrodipicolinate + NADP+ + H2O <=> (2S,4S)-4-Hydroxy-2,3,4,5-tetrahydrodipicolinate + NADPH + H+ (R04199, EC 1.17.1.8). Catalysed by 4-hydroxy-tetrahydrodipicolinate reductase: dapB.
* 2,3,4,5-Tetrahydrodipicolinate <=> N-Succinyl-2-L-amino-6-oxoheptanedioate. Succinyl-CoA + 2,3,4,5-Tetrahydrodipicolinate + H2O <=> CoA + N-Succinyl-2-L-amino-6-oxoheptanedioate (R04365, EC 2.3.1.117). Catalysed by 2,3,4,5-tetrahydropyridine-2,6-dicarboxylate N-succinyltransferase: dapD (RAM11_04570).
* N-Succinyl-LL-2,6-diaminoheptanedioate <=> N-Succinyl-2-L-amino-6-oxoheptanedioate. N-Succinyl-LL-2,6-diaminoheptanedioate + 2-Oxoglutarate <=> N-Succinyl-2-L-amino-6-oxoheptanedioate + L-Glutamate (R04475, EC 2.6.1.17). Catalysed by acetylornithine/N-succinyldiaminopimelate aminotransferase: RAM11_10770.
* trans-3-Chloro-2-propene-1-ol <=> trans-3-Chloroallyl aldehyde. trans-3-Chloro-2-propene-1-ol + NAD+ <=> trans-3-Chloroallyl aldehyde + NADH + H+ (R05233, EC 1.1.1.1). Catalysed by acetaldehyde dehydrogenase / alcohol dehydrogenase: adhE; alcohol dehydrogenase, propanol-preferring: adhP.
* cis-3-Chloro-2-propene-1-ol <=> cis-3-Chloroallyl aldehyde. cis-3-Chloro-2-propene-1-ol + NAD+ <=> cis-3-Chloroallyl aldehyde + NADH + H+ (R05234, EC 1.1.1.1). Catalysed by acetaldehyde dehydrogenase / alcohol dehydrogenase: adhE; alcohol dehydrogenase, propanol-preferring: adhP.
* D-Mannonate <=> 2-Dehydro-3-deoxy-D-gluconate. D-Mannonate <=> 2-Dehydro-3-deoxy-D-gluconate + H2O (R05606, EC 4.2.1.8). Catalysed by mannonate dehydratase: uxuA (RAM11_03825); mannonate dehydratase: RAM11_00870, RAM11_10660.
* 1-Hydroxymethylnaphthalene <=> 1-Naphthaldehyde. 1-Hydroxymethylnaphthalene + NAD+ <=> 1-Naphthaldehyde + NADH + H+ (R06917, EC 1.1.1.1). Catalysed by acetaldehyde dehydrogenase / alcohol dehydrogenase: adhE; alcohol dehydrogenase, propanol-preferring: adhP.
* (2-Naphthyl)methanol <=> 2-Naphthaldehyde. (2-Naphthyl)methanol + NAD+ <=> 2-Naphthaldehyde + NADH + H+ (R06927, EC 1.1.1.1). Catalysed by acetaldehyde dehydrogenase / alcohol dehydrogenase: adhE; alcohol dehydrogenase, propanol-preferring: adhP.
* Trinitrotoluene <=> 4-Hydroxylamino-2,6-dinitrotoluene. Trinitrotoluene + 2 NADPH + 2 H+ <=> 4-Hydroxylamino-2,6-dinitrotoluene + 2 NADP+ + H2O (R08014, EC 1.-.-.-). Catalysed by nitroreductase: nfsA (RAM11_03795); nitroreductase / dihydropteridine reductase: nfsB (RAM11_10580).
* Trinitrotoluene <=> 4-Hydroxylamino-2,6-dinitrotoluene. Trinitrotoluene + 2 NADH + 2 H+ <=> 4-Hydroxylamino-2,6-dinitrotoluene + 2 NAD+ + H2O (R08017, EC 1.-.-.-). Catalysed by nitroreductase: nfsA; nitroreductase / dihydropteridine reductase: nfsB.
* Trinitrotoluene <=> 2-Hydroxylamino-4,6-dinitrotoluene. Trinitrotoluene + 2 NADH + 2 H+ <=> 2-Hydroxylamino-4,6-dinitrotoluene + 2 NAD+ + H2O (R08042, EC 1.-.-.-). Catalysed by nitroreductase: nfsA; nitroreductase / dihydropteridine reductase: nfsB.

Other genes on the map:
* fdx (RAM11_00510): ISC system 2Fe-2S type ferredoxin [K04755]
* RAM11_01175: cupin domain-containing protein [K26933; EC 4.2.99.25]

The pathway described above: Microbial metabolism in diverse environments - Gilliamella apis
KEGG pathway gaq01120
Class: Pathway map

Modules complete in this genome:
* Pentose phosphate pathway (Pentose phosphate cycle) (M00004)
* Pentose phosphate pathway, oxidative phase, glucose-6P => ribulose-5P (M00006)
* Pentose phosphate pathway, non-oxidative phase, fructose-6P => ribose-5P (M00007)
* Entner-Doudoroff pathway, glucose-6P => glyceraldehyde-3P + pyruvate (M00008)
* Ascorbate degradation, ascorbate => D-xylulose-5P (M00550)
* Galacturonate degradation, bacteria, galacturonate => pyruvate + glyceraldehyde-3P (M00631)
* Phosphate acetyltransferase-acetate kinase pathway, acetyl-CoA => acetate (M00579)
